TBepi4208_SEED_model (celawson87/reverseEcology): Carotenoid biosynthesis
Organism: an organism or community that the file does not name
3 reactions and 1 gene.
The model file names no subsystems; reactions are grouped by the subsystem or pathway that their identifiers have in BiGG, VMH, KEGG or MetaCyc, so a group may be only a fragment of its pathway.

1. Geranylgeranyl-diphosphate:geranylgeranyl-diphosphate, EC 2.5.1.32
   2 Geranylgeranyl diphosphate → PPi + Prephytoene diphosphate  (cytosol_0)
   Genes: TBepi4208_CDS_45

2. prephytoene diphosphate:geranylgeranyl-diphosphate, EC 2.5.1.32
   Prephytoene diphosphate → Phytoene + PPi  (cytosol_0)
   Genes: TBepi4208_CDS_45

3. prephytoene diphosphate:geranylgeranyl-diphosphate, EC 2.5.1.32
   Prephytoene diphosphate → 15-cis-Phytoene + PPi  (cytosol_0)
   Genes: TBepi4208_CDS_45